One subsystem of C_acetobutylicum (DriesClose/Validation-PaRMMoSaHN), a genome-scale metabolic model of an organism or community that the file does not name: 3 reactions and 3 genes.

- H+ + Malonyl-CoA => CO2 + Acetyl-CoA in the cytosol. malonyl-CoA carboxy-lyase (acetyl-CoA-forming) (EC 4.1.1.9), encoded by BCPNCO_10345 or BCPNCO_18235 or BCPNCO_19560. KEGG R00233; MetaNetX MNXR101412.
- Methylmalonyl-CoA => CO2 + Propionyl-CoA in the cytosol. Methylmalonyl-CoA carboxy-lyase (EC 4.1.1.9), encoded by BCPNCO_10345 or BCPNCO_18235 or BCPNCO_19560. KEGG R05373; MetaNetX MNXR109524.
- H+ + L-methylmalonyl-CoA => CO2 + Propionyl-CoA in the cytosol. methylmalonyl-CoA carboxy-lyase (EC 4.1.1.9), encoded by BCPNCO_10345 or BCPNCO_18235 or BCPNCO_19560.

Genes: BCPNCO_10345, BCPNCO_18235, BCPNCO_19560

Subsystem: tetracenomycin C biosynthesis